Exchange and demand reactions in Vulgatibacter incomptus
Subsystem of KBase model GCF_001263175.1, a genome-scale metabolic model of Vulgatibacter incomptus. It holds 65 reactions.

Boundary reactions, extracellular space, leaves the system: Arsenate; Gly-Gln; CELB; CO2; Vitamin B12r; Gly-Tyr; Gly-Phe; ala-L-asp-L; Gly-Leu; Gly-Cys; ala-L-glu-L; Salicin; Sorbitol; Dulcose; L-Isoleucine; D-Mannose; Hg2+; gly-glu-L; D-Mannitol; Sucrose; met-L-ala-L; Maltose; Ala-His; Ursin; Gly-Met; L-Leucine; Cys-Gly; ala-L-Thr-L; Ala-Gln; L-Valine; Cd2+; Arsenite; Cbl; L-alanylglycine; Ala-Leu; gly-pro-L; gly-asn-L; L-Glutamate; GLUM; gly-asp-L; TRHL; Pb; N-Acetyl-D-glucosamine; Vitamin B12; D-Fructose.

Boundary reactions, extracellular space, both ways: Co2+; Zn2+; Mg; Cl-; Mn2+; fe3; D-Glucose; NH3; Na+; Phosphate; Ca2+; K+; O2; H+; H2O; Cu2+; Sulfate.

Boundary reactions, cytosol, leaves the system: glycogen(n-1); S-Adenosyl-4-methylthio-2-oxobutanoate; Biomass.